AGORA 1.03 Bacteroides cellulosilyticus DSM 14838: Fatty acid synthesis
Organism: Bacteroides cellulosilyticus DSM 14838
117 reactions and 22 genes.

reaction | equation | compartment | EC | gene rule | PMID
3OAS2M3: 2-methylpropionyl-ACPmalonyl-[acyl-carrier-protein] C-acyltransferase (decarboxylating) | 2-methylpropionyl-ACP,isobutyryl-ACP + H+ + Malonyl-[acyl-carrier protein] → 4-methyl-3-oxo-pentanoyl-ACP + acyl carrier protein + CO2 | cytosol | - | (537012.5.peg.1324 and 537012.5.peg.3561) or (537012.5.peg.1324 and 537012.5.peg.3885) or (537012.5.peg.1324 and 537012.5.peg.560) or (537012.5.peg.2640 and 537012.5.peg.2642 and 537012.5.peg.3561 and 537012.5.peg.3885 and 537012.5.peg.560) or (537012.5.peg.2640 and 537012.5.peg.3561) or (537012.5.peg.2640 and 537012.5.peg.3885) | -
3OAR4M5: 4-methyl-3-oxo-pentanoyl-ACPNADP+ oxidoreductase | 4-methyl-3-oxo-pentanoyl-ACP + H+ + NADPH ⇌ 4-methyl-3-hydroxy-pentanoyl-ACP + NADP+ | cytosol | - | 537012.5.peg.2321 or 537012.5.peg.2639 or 537012.5.peg.2649 or (537012.5.peg.3882 and 537012.5.peg.436) or 537012.5.peg.67 | -
3HAD4M5: 4-methyl-3-hydroxy-pentanoyl-ACP hydro-lyase | 4-methyl-3-hydroxy-pentanoyl-ACP → 4-methyl-trans-pent-2-enoyl-ACP + H2O | cytosol | - | 537012.5.peg.2868 | -
EAR4M5x: 4-methyl-trans-pent-2-enoyl-ACPNAD+ oxidoreductase (A-specific) | 4-methyl-trans-pent-2-enoyl-ACP + H+ + NADH → 4-methyl-pentanoyl-ACP + NAD+ | cytosol | - | 537012.5.peg.2820 | -
3OAS4M5: 4-methyl-pentanoyl-ACPmalonyl-[acyl-carrier-protein] C-acyltransferase (decarboxylating) | 4-methyl-pentanoyl-ACP + H+ + Malonyl-[acyl-carrier protein] → 6-methyl-3-oxo-heptanoyl-ACP + acyl carrier protein + CO2 | cytosol | - | (537012.5.peg.1324 and 537012.5.peg.3561) or (537012.5.peg.1324 and 537012.5.peg.3885) or (537012.5.peg.1324 and 537012.5.peg.560) or (537012.5.peg.2640 and 537012.5.peg.2642 and 537012.5.peg.3561 and 537012.5.peg.3885 and 537012.5.peg.560) or (537012.5.peg.2640 and 537012.5.peg.3561) or (537012.5.peg.2640 and 537012.5.peg.3885) | -
3OAR6M7: 6-methyl-3-oxo-heptanoyl-ACPNADP+ oxidoreductase | 6-methyl-3-oxo-heptanoyl-ACP + H+ + NADPH ⇌ 6-methyl-3-hydroxy-heptanoyl-ACP + NADP+ | cytosol | - | 537012.5.peg.2321 or 537012.5.peg.2639 or 537012.5.peg.2649 or (537012.5.peg.3882 and 537012.5.peg.436) or 537012.5.peg.67 | -
3HAD6M7: 6-methyl-3-hydroxy-heptanoyl-ACP hydro-lyase | 6-methyl-3-hydroxy-heptanoyl-ACP → 6-methyl-trans-hept-2-enoyl-ACP + H2O | cytosol | - | 537012.5.peg.2868 | -
EAR6M7x: 6-methyl-trans-hept-2-enoyl-ACPNAD+ oxidoreductase (A-specific) | 6-methyl-trans-hept-2-enoyl-ACP + H+ + NADH → 6-methyl-heptanoyl-ACP + NAD+ | cytosol | - | 537012.5.peg.2820 | -
3OAS6M7: 6-methyl-heptanoyl-ACPmalonyl-[acyl-carrier-protein] C-acyltransferase (decarboxylating) | 6-methyl-heptanoyl-ACP + H+ + Malonyl-[acyl-carrier protein] → 8-methyl-3-oxo-nonanoyl-ACP + acyl carrier protein + CO2 | cytosol | - | (537012.5.peg.1324 and 537012.5.peg.3561) or (537012.5.peg.1324 and 537012.5.peg.3885) or (537012.5.peg.1324 and 537012.5.peg.560) or (537012.5.peg.2640 and 537012.5.peg.2642 and 537012.5.peg.3561 and 537012.5.peg.3885 and 537012.5.peg.560) or (537012.5.peg.2640 and 537012.5.peg.3561) or (537012.5.peg.2640 and 537012.5.peg.3885) | -
3OAR8M9: 8-methyl-3-oxo-nonanoyl-ACPNADP+ oxidoreductase | 8-methyl-3-oxo-nonanoyl-ACP + H+ + NADPH ⇌ 8-methyl-3-hydroxy-nonanoyl-ACP + NADP+ | cytosol | - | 537012.5.peg.2321 or 537012.5.peg.2639 or 537012.5.peg.2649 or (537012.5.peg.3882 and 537012.5.peg.436) or 537012.5.peg.67 | -
3HAD8M9: 8-methyl-3-hydroxy-nonanoyl-ACP hydro-lyase | 8-methyl-3-hydroxy-nonanoyl-ACP → 8-methyl-trans-non-2-enoyl-ACP + H2O | cytosol | - | 537012.5.peg.2868 | -
EAR8M9x: 8-methyl-trans-non-2-enoyl-ACPNAD+ oxidoreductase (A-specific) | 8-methyl-trans-non-2-enoyl-ACP + H+ + NADH → 8-methyl-nonanoyl-ACP + NAD+ | cytosol | - | 537012.5.peg.2820 | -
3OAS8M9: 8-methyl-nonanoyl-ACPmalonyl-[acyl-carrier-protein] C-acyltransferase (decarboxylating) | 8-methyl-nonanoyl-ACP + H+ + Malonyl-[acyl-carrier protein] → 10-methyl-3-oxo-undecanoyl-ACP + acyl carrier protein + CO2 | cytosol | - | (537012.5.peg.1324 and 537012.5.peg.3561) or (537012.5.peg.1324 and 537012.5.peg.3885) or (537012.5.peg.1324 and 537012.5.peg.560) or (537012.5.peg.2640 and 537012.5.peg.2642 and 537012.5.peg.3561 and 537012.5.peg.3885 and 537012.5.peg.560) or (537012.5.peg.2640 and 537012.5.peg.3561) or (537012.5.peg.2640 and 537012.5.peg.3885) | -
3OAR10M11: 10-methyl-3-oxo-undecanoyl-ACPNADP+ oxidoreductase | 10-methyl-3-oxo-undecanoyl-ACP + H+ + NADPH ⇌ 10-methyl-3-hydroxy-undecanoyl-ACP + NADP+ | cytosol | - | 537012.5.peg.2321 or 537012.5.peg.2639 or 537012.5.peg.2649 or (537012.5.peg.3882 and 537012.5.peg.436) or 537012.5.peg.67 | -
3HAD10M11: 10-methyl-3-hydroxy-undecanoyl-ACP hydro-lyase | 10-methyl-3-hydroxy-undecanoyl-ACP → 10-methyl-trans-undec-2-enoyl-ACP + H2O | cytosol | - | 537012.5.peg.2868 | -
EAR10M11x: 10-methyl-trans-undec-2-enoyl-ACPNAD+ oxidoreductase (A-specific) | 10-methyl-trans-undec-2-enoyl-ACP + H+ + NADH → 10-methyl-undecanoyl-ACP + NAD+ | cytosol | - | 537012.5.peg.2820 | -
3OAS10M11: 10-methyl-undecanoyl-ACPmalonyl-[acyl-carrier-protein] C-acyltransferase (decarboxylating) | 10-methyl-undecanoyl-ACP + H+ + Malonyl-[acyl-carrier protein] → 12-methyl-3-oxo-tridecanoyl-ACP + acyl carrier protein + CO2 | cytosol | - | (537012.5.peg.1324 and 537012.5.peg.3561) or (537012.5.peg.1324 and 537012.5.peg.3885) or (537012.5.peg.1324 and 537012.5.peg.560) or (537012.5.peg.2640 and 537012.5.peg.2642 and 537012.5.peg.3561 and 537012.5.peg.3885 and 537012.5.peg.560) or (537012.5.peg.2640 and 537012.5.peg.3561) or (537012.5.peg.2640 and 537012.5.peg.3885) | -
3OAR12M13: 12-methyl-3-oxo-tridecanoyl-ACPNADP+ oxidoreductase | 12-methyl-3-oxo-tridecanoyl-ACP + H+ + NADPH ⇌ 12-methyl-3-hydroxy-tridecanoyl-ACP + NADP+ | cytosol | - | 537012.5.peg.2321 or 537012.5.peg.2639 or 537012.5.peg.2649 or (537012.5.peg.3882 and 537012.5.peg.436) or 537012.5.peg.67 | -
3HAD12M13: 12-methyl-3-hydroxy-tridecanoyl-ACP hydro-lyase | 12-methyl-3-hydroxy-tridecanoyl-ACP → 12-methyl-trans-tridec-2-enoyl-ACP + H2O | cytosol | - | 537012.5.peg.2868 | -
EAR12M13x: 12-methyl-trans-tridec-2-enoyl-ACPNAD+ oxidoreductase (A-specific) | 12-methyl-trans-tridec-2-enoyl-ACP + H+ + NADH → 12-methyl-tridecanoyl-ACP + NAD+ | cytosol | - | 537012.5.peg.2820 | -
3OAS12M13: 12-methyl-tridecanoyl-ACPmalonyl-[acyl-carrier-protein] C-acyltransferase (decarboxylating) | 12-methyl-tridecanoyl-ACP + H+ + Malonyl-[acyl-carrier protein] → 14-methyl-3-oxo-pentadecanoyl-ACP + acyl carrier protein + CO2 | cytosol | - | (537012.5.peg.1324 and 537012.5.peg.3561) or (537012.5.peg.1324 and 537012.5.peg.3885) or (537012.5.peg.1324 and 537012.5.peg.560) or (537012.5.peg.2640 and 537012.5.peg.2642 and 537012.5.peg.3561 and 537012.5.peg.3885 and 537012.5.peg.560) or (537012.5.peg.2640 and 537012.5.peg.3561) or (537012.5.peg.2640 and 537012.5.peg.3885) | -
3OAR14M15: 14-methyl-3-oxo-pentadecanoyl-ACPNADP+ oxidoreductase | 14-methyl-3-oxo-pentadecanoyl-ACP + H+ + NADPH ⇌ 14-methyl-3-hydroxy-pentadecanoyl-ACP + NADP+ | cytosol | - | 537012.5.peg.2321 or 537012.5.peg.2639 or 537012.5.peg.2649 or (537012.5.peg.3882 and 537012.5.peg.436) or 537012.5.peg.67 | -
3HAD14M15: 14-methyl-3-hydroxy-pentadecanoyl-ACP hydro-lyase | 14-methyl-3-hydroxy-pentadecanoyl-ACP → 14-methyl-trans-pentadec-2-enoyl-ACP + H2O | cytosol | - | 537012.5.peg.2868 | -
EAR14M15x: 14-methyl-trans-pentadec-2-enoyl-ACPNAD+ oxidoreductase (A-specific) | 14-methyl-trans-pentadec-2-enoyl-ACP + H+ + NADH → 14-methyl-pentadecanoyl-ACP + NAD+ | cytosol | - | 537012.5.peg.2820 | -
AACPS7: acyl-[acyl-carrier-protein] synthetase  (n-C12:0) | acyl carrier protein + ATP + laurate → AMP + Dodecanoyl-ACP (n-C12:0ACP) + Diphosphate | cytosol | 6.2.1. | - | -
3OAS140: 3-oxoacyl-[acyl-carrier-protein] synthase (n-C14:0) | Dodecanoyl-ACP (n-C12:0ACP) + H+ + Malonyl-[acyl-carrier protein] → 3-Oxotetradecanoyl-[acyl-carrier protein] + acyl carrier protein + CO2 | cytosol | 2.3.1.86 | (537012.5.peg.1324 and 537012.5.peg.3561) or (537012.5.peg.1324 and 537012.5.peg.3885) or (537012.5.peg.1324 and 537012.5.peg.560) or (537012.5.peg.2640 and 537012.5.peg.2642 and 537012.5.peg.2648 and 537012.5.peg.3561 and 537012.5.peg.3885 and 537012.5.peg.560) or (537012.5.peg.2640 and 537012.5.peg.3561) or (537012.5.peg.2640 and 537012.5.peg.3885) or 537012.5.peg.432 | -
3OAR140: 3-oxoacyl-[acyl-carrier-protein] reductase (n-C14:0) | 3-Oxotetradecanoyl-[acyl-carrier protein] + H+ + NADPH ⇌ (R)-3-Hydroxytetradecanoyl-[acyl-carrier protein] + NADP+ | cytosol | 1.1.1.100, 2.3.1.-, 2.3.1.85 | 537012.5.peg.2321 or 537012.5.peg.2639 or 537012.5.peg.2649 or (537012.5.peg.3882 and 537012.5.peg.436) or 537012.5.peg.67 | -
3HAD140: 3-hydroxyacyl-[acyl-carrier-protein] dehydratase (n-C14:0) | (R)-3-Hydroxytetradecanoyl-[acyl-carrier protein] → H2O + trans-Tetradec-2-enoyl-[acyl-carrier protein] | cytosol | 2.3.1.-, 2.3.1.85, 2.3.1.86 | 537012.5.peg.2868 | -
EAR140x: enoyl-[acyl-carrier-protein] reductase (NADH) (n-C14:0) | H+ + NADH + trans-Tetradec-2-enoyl-[acyl-carrier protein] → Myristoyl-ACP (n-C14:0ACP) + NAD+ | cytosol | 2.3.1.- | 537012.5.peg.2820 | -
3OAS160: 3-oxoacyl-[acyl-carrier-protein] synthase (n-C16:0) | H+ + Malonyl-[acyl-carrier protein] + Myristoyl-ACP (n-C14:0ACP) → 3-Oxohexadecanoyl-[acyl-carrier protein] + acyl carrier protein + CO2 | cytosol | 2.3.1.86 | (537012.5.peg.1324 and 537012.5.peg.3561) or (537012.5.peg.1324 and 537012.5.peg.3885) or (537012.5.peg.1324 and 537012.5.peg.560) or (537012.5.peg.2640 and 537012.5.peg.2642 and 537012.5.peg.2648 and 537012.5.peg.3561 and 537012.5.peg.3885 and 537012.5.peg.560) or (537012.5.peg.2640 and 537012.5.peg.3561) or (537012.5.peg.2640 and 537012.5.peg.3885) or 537012.5.peg.432 | -
3OAR160: 3-oxoacyl-[acyl-carrier-protein] reductase (n-C16:0) | 3-Oxohexadecanoyl-[acyl-carrier protein] + H+ + NADPH ⇌ R-3-hydroxypalmitoyl-[acyl-carrier protein] + NADP+ | cytosol | 1.1.1.100, 2.3.1.-, 2.3.1.85 | 537012.5.peg.2321 or 537012.5.peg.2639 or 537012.5.peg.2649 or (537012.5.peg.3882 and 537012.5.peg.436) or 537012.5.peg.67 | -
3HAD160: 3-hydroxyacyl-[acyl-carrier-protein] dehydratase (n-C16:0) | R-3-hydroxypalmitoyl-[acyl-carrier protein] → H2O + trans-Hexadec-2-enoyl-[acyl-carrier protein] | cytosol | 2.3.1.-, 2.3.1.85, 2.3.1.86 | 537012.5.peg.2868 | -
EAR160x: enoyl-[acyl-carrier-protein] reductase (NADH) (n-C16:0) | H+ + NADH + trans-Hexadec-2-enoyl-[acyl-carrier protein] → NAD+ + Palmitoyl-ACP (n-C16:0ACP) | cytosol | 1.3.1.9 | 537012.5.peg.2820 | -
3OAS180: 3-oxoacyl-[acyl-carrier-protein] synthase (n-C18:0) | H+ + Malonyl-[acyl-carrier protein] + Palmitoyl-ACP (n-C16:0ACP) → 3-Oxooctadecanoyl-[acyl-carrier protein] + acyl carrier protein + CO2 | cytosol | 2.3.1.41 | (537012.5.peg.1324 and 537012.5.peg.3561) or (537012.5.peg.1324 and 537012.5.peg.3885) or (537012.5.peg.1324 and 537012.5.peg.560) or (537012.5.peg.2640 and 537012.5.peg.2642 and 537012.5.peg.3561 and 537012.5.peg.3885 and 537012.5.peg.560) or (537012.5.peg.2640 and 537012.5.peg.3561) or (537012.5.peg.2640 and 537012.5.peg.3885) | -
3OAR180: 3-oxoacyl-[acyl-carrier-protein] reductase (n-C18:0) | 3-Oxooctadecanoyl-[acyl-carrier protein] + H+ + NADPH ⇌ (R)-3-Hydroxyoctadecanoyl-[acyl-carrier protein] + NADP+ | cytosol | 1.1.1.100 | 537012.5.peg.2321 or 537012.5.peg.2639 or 537012.5.peg.2649 or (537012.5.peg.3882 and 537012.5.peg.436) or 537012.5.peg.67 | -
3HAD180: 3-hydroxyacyl-[acyl-carrier-protein] dehydratase (n-C18:0) | (R)-3-Hydroxyoctadecanoyl-[acyl-carrier protein] → H2O + trans-octadec-2-enoyl-[acyl-carrier protein] | cytosol | 2.3.1.-, 4.2.1.-, 4.2.1.61 | 537012.5.peg.2868 | -
EAR180x: enoyl-[acyl-carrier-protein] reductase (NADH) (n-C18:0) | H+ + NADH + trans-octadec-2-enoyl-[acyl-carrier protein] → NAD+ + Octadecanoyl-ACP (n-C18:0ACP) | cytosol | 1.3.1.9 | 537012.5.peg.2820 | -
KAS_HP: 3-hydroxy-palmetoyl-ACP synthesis | 2 H+ + Malonyl-[acyl-carrier protein] + Myristoyl-ACP (n-C14:0ACP) + NADPH → R-3-hydroxypalmitoyl-[acyl-carrier protein] + acyl carrier protein + CO2 + NADP+ | cytosol | - | - | -
3OAS3M4: 3-methylbutanoyl-ACPmalonyl-[acyl-carrier-protein] C-acyltransferase (decarboxylating) | 3-methylbutanoyl-ACP,isovaleryl-ACP + H+ + Malonyl-[acyl-carrier protein] → 5-methyl-3-oxo-hexanoyl-ACP + acyl carrier protein + CO2 | cytosol | - | (537012.5.peg.1324 and 537012.5.peg.3561) or (537012.5.peg.1324 and 537012.5.peg.3885) or (537012.5.peg.1324 and 537012.5.peg.560) or (537012.5.peg.2640 and 537012.5.peg.2642 and 537012.5.peg.3561 and 537012.5.peg.3885 and 537012.5.peg.560) or (537012.5.peg.2640 and 537012.5.peg.3561) or (537012.5.peg.2640 and 537012.5.peg.3885) | -
3OAR5M6: 5-methyl-3-oxo-hexanoyl-ACPNADP+ oxidoreductase | 5-methyl-3-oxo-hexanoyl-ACP + H+ + NADPH ⇌ 5-methyl-3-hydroxy-hexanoyl-ACP + NADP+ | cytosol | - | 537012.5.peg.2321 or 537012.5.peg.2639 or 537012.5.peg.2649 or (537012.5.peg.3882 and 537012.5.peg.436) or 537012.5.peg.67 | -
3HAD5M6: 5-methyl-3-hydroxy-hexanoyl-ACP hydro-lyase | 5-methyl-3-hydroxy-hexanoyl-ACP → 5-methyl-trans-hex-2-enoyl-ACP + H2O | cytosol | - | 537012.5.peg.2868 | -
EAR5M6x: 5-methyl-trans-hex-2-enoyl-ACPNAD+ oxidoreductase (A-specific) | 5-methyl-trans-hex-2-enoyl-ACP + H+ + NADH → 5-methyl-hexanoyl-ACP + NAD+ | cytosol | - | 537012.5.peg.2820 | -
3OAS5M6: 5-methyl-hexanoyl-ACPmalonyl-[acyl-carrier-protein] C-acyltransferase (decarboxylating) | 5-methyl-hexanoyl-ACP + H+ + Malonyl-[acyl-carrier protein] → 7-methyl-3-oxo-octanoyl-ACP + acyl carrier protein + CO2 | cytosol | - | (537012.5.peg.1324 and 537012.5.peg.3561) or (537012.5.peg.1324 and 537012.5.peg.3885) or (537012.5.peg.1324 and 537012.5.peg.560) or (537012.5.peg.2640 and 537012.5.peg.2642 and 537012.5.peg.3561 and 537012.5.peg.3885 and 537012.5.peg.560) or (537012.5.peg.2640 and 537012.5.peg.3561) or (537012.5.peg.2640 and 537012.5.peg.3885) | -
3OAR7M8: 7-methyl-3-oxo-octanoyl-ACPNADP+ oxidoreductase | 7-methyl-3-oxo-octanoyl-ACP + H+ + NADPH ⇌ 7-methyl-3-hydroxy-octanoyl-ACP + NADP+ | cytosol | - | 537012.5.peg.2321 or 537012.5.peg.2639 or 537012.5.peg.2649 or (537012.5.peg.3882 and 537012.5.peg.436) or 537012.5.peg.67 | -
3HAD7M8: 7-methyl-3-hydroxy-octanoyl-ACP hydro-lyase | 7-methyl-3-hydroxy-octanoyl-ACP → 7-methyl-trans-oct-2-enoyl-ACP + H2O | cytosol | - | 537012.5.peg.2868 | -
EAR7M8x: 7-methyl-trans-oct-2-enoyl-ACPNAD+ oxidoreductase (A-specific) | 7-methyl-trans-oct-2-enoyl-ACP + H+ + NADH → 7-methyl-octanoyl-ACP + NAD+ | cytosol | - | 537012.5.peg.2820 | -
3OAS7M8: 7-methyl-octanoyl-ACPmalonyl-[acyl-carrier-protein] C-acyltransferase (decarboxylating) | 7-methyl-octanoyl-ACP + H+ + Malonyl-[acyl-carrier protein] → 9-methyl-3-oxo-decanoyl-ACP + acyl carrier protein + CO2 | cytosol | - | (537012.5.peg.1324 and 537012.5.peg.3561) or (537012.5.peg.1324 and 537012.5.peg.3885) or (537012.5.peg.1324 and 537012.5.peg.560) or (537012.5.peg.2640 and 537012.5.peg.2642 and 537012.5.peg.3561 and 537012.5.peg.3885 and 537012.5.peg.560) or (537012.5.peg.2640 and 537012.5.peg.3561) or (537012.5.peg.2640 and 537012.5.peg.3885) | -
3OAR9M10: 9-methyl-3-oxo-decanoyl-ACPNADP+ oxidoreductase | 9-methyl-3-oxo-decanoyl-ACP + H+ + NADPH ⇌ 9-methyl-3-hydroxy-decanoyl-ACP + NADP+ | cytosol | - | 537012.5.peg.2321 or 537012.5.peg.2639 or 537012.5.peg.2649 or (537012.5.peg.3882 and 537012.5.peg.436) or 537012.5.peg.67 | -
3HAD9M10: 9-methyl-3-hydroxy-decanoyl-ACP hydro-lyase | 9-methyl-3-hydroxy-decanoyl-ACP → 9-methyl-trans-dec-2-enoyl-ACP + H2O | cytosol | - | 537012.5.peg.2868 | -
EAR9M10x: 9-methyl-trans-dec-2-enoyl-ACPNAD+ oxidoreductase (A-specific) | 9-methyl-trans-dec-2-enoyl-ACP + H+ + NADH → 9-methyl-decanoyl-ACP + NAD+ | cytosol | - | 537012.5.peg.2820 | -
3OAS9M10: 9-methyl-decanoyl-ACPmalonyl-[acyl-carrier-protein] C-acyltransferase (decarboxylating) | 9-methyl-decanoyl-ACP + H+ + Malonyl-[acyl-carrier protein] → 11-methyl-3-oxo-dodecanoyl-ACP + acyl carrier protein + CO2 | cytosol | - | (537012.5.peg.1324 and 537012.5.peg.3561) or (537012.5.peg.1324 and 537012.5.peg.3885) or (537012.5.peg.1324 and 537012.5.peg.560) or (537012.5.peg.2640 and 537012.5.peg.2642 and 537012.5.peg.3561 and 537012.5.peg.3885 and 537012.5.peg.560) or (537012.5.peg.2640 and 537012.5.peg.3561) or (537012.5.peg.2640 and 537012.5.peg.3885) | -
3OAR11M12: 11-methyl-3-oxo-dodecanoyl-ACPNADP+ oxidoreductase | 11-methyl-3-oxo-dodecanoyl-ACP + H+ + NADPH ⇌ 11-methyl-3-hydroxy-dodecanoyl-ACP + NADP+ | cytosol | - | 537012.5.peg.2321 or 537012.5.peg.2639 or 537012.5.peg.2649 or (537012.5.peg.3882 and 537012.5.peg.436) or 537012.5.peg.67 | -
3HAD11M12: 11-methyl-3-hydroxy-dodecanoyl-ACP hydro-lyase | 11-methyl-3-hydroxy-dodecanoyl-ACP → 11-methyl-trans-dodec-2-enoyl-ACP + H2O | cytosol | - | 537012.5.peg.2868 | -
EAR11M12x: 11-methyl-trans-dodec-2-enoyl-ACPNAD+ oxidoreductase (A-specific) | 11-methyl-trans-dodec-2-enoyl-ACP + H+ + NADH → 11-methyl-dodecanoyl-ACP + NAD+ | cytosol | - | 537012.5.peg.2820 | -
3OAS11M12: 11-methyl-dodecanoyl-ACPmalonyl-[acyl-carrier-protein] C-acyltransferase (decarboxylating) | 11-methyl-dodecanoyl-ACP + H+ + Malonyl-[acyl-carrier protein] → 13-methyl-3-oxo-tetra-decanoyl-ACP + acyl carrier protein + CO2 | cytosol | - | (537012.5.peg.1324 and 537012.5.peg.3561) or (537012.5.peg.1324 and 537012.5.peg.3885) or (537012.5.peg.1324 and 537012.5.peg.560) or (537012.5.peg.2640 and 537012.5.peg.2642 and 537012.5.peg.3561 and 537012.5.peg.3885 and 537012.5.peg.560) or (537012.5.peg.2640 and 537012.5.peg.3561) or (537012.5.peg.2640 and 537012.5.peg.3885) | -
3OAR13M14: 13-methyl-3-oxo-tetra-decanoyl-ACPNADP+ oxidoreductase | 13-methyl-3-oxo-tetra-decanoyl-ACP + H+ + NADPH ⇌ 13-methyl-3-hydroxy-tetra-decanoyl-ACP + NADP+ | cytosol | - | 537012.5.peg.2321 or 537012.5.peg.2639 or 537012.5.peg.2649 or (537012.5.peg.3882 and 537012.5.peg.436) or 537012.5.peg.67 | -
3HAD13M14: 13-methyl-3-hydroxy-tetra-decanoyl-ACP hydro-lyase | 13-methyl-3-hydroxy-tetra-decanoyl-ACP → 13-methyl-trans-tetra-dec-2-enoyl-ACP + H2O | cytosol | - | 537012.5.peg.2868 | -
EAR13M14x: 13-methyl-trans-tetra-dec-2-enoyl-ACPNAD+ oxidoreductase (A-specific) | 13-methyl-trans-tetra-dec-2-enoyl-ACP + H+ + NADH → 13-methyl-tetra-decanoyl-ACP + NAD+ | cytosol | - | 537012.5.peg.2820 | -
3OAS13M14: 13-methyl-tetra-decanoyl-ACPmalonyl-[acyl-carrier-protein] C-acyltransferase (decarboxylating) | 13-methyl-tetra-decanoyl-ACP + H+ + Malonyl-[acyl-carrier protein] → 15-methyl-3-oxo-hexa-decanoyl-ACP + acyl carrier protein + CO2 | cytosol | - | (537012.5.peg.1324 and 537012.5.peg.3561) or (537012.5.peg.1324 and 537012.5.peg.3885) or (537012.5.peg.1324 and 537012.5.peg.560) or (537012.5.peg.2640 and 537012.5.peg.2642 and 537012.5.peg.3561 and 537012.5.peg.3885 and 537012.5.peg.560) or (537012.5.peg.2640 and 537012.5.peg.3561) or (537012.5.peg.2640 and 537012.5.peg.3885) | -
3OAR15M16: 15-methyl-3-oxo-hexa-decanoyl-ACPNADP+ oxidoreductase | 15-methyl-3-oxo-hexa-decanoyl-ACP + H+ + NADPH ⇌ 15-methyl-3-hydroxy-hexa-decanoyl-ACP + NADP+ | cytosol | - | 537012.5.peg.2321 or 537012.5.peg.2639 or 537012.5.peg.2649 or (537012.5.peg.3882 and 537012.5.peg.436) or 537012.5.peg.67 | -
3HAD15M16: 15-methyl-3-hydroxy-hexa-decanoyl-ACP hydro-lyase | 15-methyl-3-hydroxy-hexa-decanoyl-ACP → 15-methyl-trans-hexa-dec-2-enoyl-ACP + H2O | cytosol | - | 537012.5.peg.2868 | -
EAR15M16x: 15-methyl-trans-hexa-dec-2-enoyl-ACPNAD+ oxidoreductase (A-specific) | 15-methyl-trans-hexa-dec-2-enoyl-ACP + H+ + NADH → 15-methyl-hexa-decanoyl-ACP + NAD+ | cytosol | - | 537012.5.peg.2820 | -
3OAS4M3O6: 4-methyl-3-oxo-hexanoyl-ACPmalonyl-[acyl-carrier-protein] C-acyltransferase (decarboxylating) | 2-methylbutanoyl-ACP,2-methylbutyryl-ACP + H+ + Malonyl-[acyl-carrier protein] → 4-methyl-3-oxo-hexanoyl-ACP + acyl carrier protein + CO2 | cytosol | - | (537012.5.peg.1324 and 537012.5.peg.3561) or (537012.5.peg.1324 and 537012.5.peg.3885) or (537012.5.peg.1324 and 537012.5.peg.560) or (537012.5.peg.2640 and 537012.5.peg.2642 and 537012.5.peg.3561 and 537012.5.peg.3885 and 537012.5.peg.560) or (537012.5.peg.2640 and 537012.5.peg.3561) or (537012.5.peg.2640 and 537012.5.peg.3885) | -
3OAR4M6: 4-methyl-3-oxo-hexanoyl-ACPNADP+ oxidoreductase | 4-methyl-3-oxo-hexanoyl-ACP + H+ + NADPH ⇌ 4-methyl-3-hydroxy-hexanoyl-ACP + NADP+ | cytosol | - | 537012.5.peg.2321 or 537012.5.peg.2639 or 537012.5.peg.2649 or (537012.5.peg.3882 and 537012.5.peg.436) or 537012.5.peg.67 | -
3HAD4M6: 4-methyl-3-hydroxy-hexanoyl-ACP hydro-lyase | 4-methyl-3-hydroxy-hexanoyl-ACP → 4-methyl-trans-hex-2-enoyl-ACP + H2O | cytosol | - | 537012.5.peg.2868 | -
EAR4M6x: 4-methyl-trans-hex-2-enoyl-ACPNAD+ oxidoreductase (A-specific) | 4-methyl-trans-hex-2-enoyl-ACP + H+ + NADH → 4-methyl-hexanoyl-ACP + NAD+ | cytosol | - | 537012.5.peg.2820 | -
3OAS4M6: 4-methyl-hexanoyl-ACPmalonyl-[acyl-carrier-protein] C-acyltransferase (decarboxylating) | 4-methyl-hexanoyl-ACP + H+ + Malonyl-[acyl-carrier protein] → 6-methyl-3-oxo-octanoyl-ACP + acyl carrier protein + CO2 | cytosol | - | (537012.5.peg.1324 and 537012.5.peg.3561) or (537012.5.peg.1324 and 537012.5.peg.3885) or (537012.5.peg.1324 and 537012.5.peg.560) or (537012.5.peg.2640 and 537012.5.peg.2642 and 537012.5.peg.3561 and 537012.5.peg.3885 and 537012.5.peg.560) or (537012.5.peg.2640 and 537012.5.peg.3561) or (537012.5.peg.2640 and 537012.5.peg.3885) | -
3OAR6M8: 6-methyl-3-oxo-octanoyl-ACPNADP+ oxidoreductase | 6-methyl-3-oxo-octanoyl-ACP + H+ + NADPH ⇌ 6-methyl-3-hydroxy-octanoyl-ACP + NADP+ | cytosol | - | 537012.5.peg.2321 or 537012.5.peg.2639 or 537012.5.peg.2649 or (537012.5.peg.3882 and 537012.5.peg.436) or 537012.5.peg.67 | -
3HAD6M8: 6-methyl-3-hydroxy-octanoyl-ACP hydro-lyase | 6-methyl-3-hydroxy-octanoyl-ACP → 6-methyl-trans-oct-2-enoyl-ACP + H2O | cytosol | - | 537012.5.peg.2868 | -
EAR6M8x: 6-methyl-trans-oct-2-enoyl-ACPNAD+ oxidoreductase (A-specific) | 6-methyl-trans-oct-2-enoyl-ACP + H+ + NADH → 6-methyl-octanoyl-ACP + NAD+ | cytosol | - | 537012.5.peg.2820 | -
3OAS6M8: 6-methyl-octanoyl-ACPmalonyl-[acyl-carrier-protein] C-acyltransferase (decarboxylating) | 6-methyl-octanoyl-ACP + H+ + Malonyl-[acyl-carrier protein] → 8-methyl-3-oxo-decanoyl-ACP + acyl carrier protein + CO2 | cytosol | - | (537012.5.peg.1324 and 537012.5.peg.3561) or (537012.5.peg.1324 and 537012.5.peg.3885) or (537012.5.peg.1324 and 537012.5.peg.560) or (537012.5.peg.2640 and 537012.5.peg.2642 and 537012.5.peg.3561 and 537012.5.peg.3885 and 537012.5.peg.560) or (537012.5.peg.2640 and 537012.5.peg.3561) or (537012.5.peg.2640 and 537012.5.peg.3885) | -
3OAR8M10: 8-methyl-3-oxo-decanoyl-ACPNADP+ oxidoreductase | 8-methyl-3-oxo-decanoyl-ACP + H+ + NADPH ⇌ 8-methyl-3-hydroxy-decanoyl-ACP + NADP+ | cytosol | - | 537012.5.peg.2321 or 537012.5.peg.2639 or 537012.5.peg.2649 or (537012.5.peg.3882 and 537012.5.peg.436) or 537012.5.peg.67 | -
3HAD8M10: 8-methyl-3-hydroxy-decanoyl-ACP hydro-lyase | 8-methyl-3-hydroxy-decanoyl-ACP → 8-methyl-trans-dec-2-enoyl-ACP + H2O | cytosol | - | 537012.5.peg.2868 | -
EAR8M10x: 8-methyl-trans-dec-2-enoyl-ACPNAD+ oxidoreductase (A-specific) | 8-methyl-trans-dec-2-enoyl-ACP + H+ + NADH → 8-methyl-decanoyl-ACP + NAD+ | cytosol | - | 537012.5.peg.2820 | -
3OAS8M10: 8-methyl-decanoyl-ACPmalonyl-[acyl-carrier-protein] C-acyltransferase (decarboxylating) | 8-methyl-decanoyl-ACP + H+ + Malonyl-[acyl-carrier protein] → 10-methyl-3-oxo-dodecanoyl-ACP + acyl carrier protein + CO2 | cytosol | - | (537012.5.peg.1324 and 537012.5.peg.3561) or (537012.5.peg.1324 and 537012.5.peg.3885) or (537012.5.peg.1324 and 537012.5.peg.560) or (537012.5.peg.2640 and 537012.5.peg.2642 and 537012.5.peg.3561 and 537012.5.peg.3885 and 537012.5.peg.560) or (537012.5.peg.2640 and 537012.5.peg.3561) or (537012.5.peg.2640 and 537012.5.peg.3885) | -
3OAR10M12: 10-methyl-3-oxo-dodecanoyl-ACPNADP+ oxidoreductase | 10-methyl-3-oxo-dodecanoyl-ACP + H+ + NADPH ⇌ 10-methyl-3-hydroxy-dodecanoyl-ACP + NADP+ | cytosol | - | 537012.5.peg.2321 or 537012.5.peg.2639 or 537012.5.peg.2649 or (537012.5.peg.3882 and 537012.5.peg.436) or 537012.5.peg.67 | -
3HAD10M12: 10-methyl-3-hydroxy-dodecanoyl-ACP hydro-lyase | 10-methyl-3-hydroxy-dodecanoyl-ACP → 10-methyl-trans-dodec-2-enoyl-ACP + H2O | cytosol | - | 537012.5.peg.2868 | -
EAR10M12x: 10-methyl-trans-dodec-2-enoyl-ACPNAD+ oxidoreductase (A-specific) | 10-methyl-trans-dodec-2-enoyl-ACP + H+ + NADH → 10-methyl-dodecanoyl-ACP + NAD+ | cytosol | - | 537012.5.peg.2820 | -
3OAS10M12: 10-methyl-dodecanoyl-ACPmalonyl-[acyl-carrier-protein] C-acyltransferase (decarboxylating) | 10-methyl-dodecanoyl-ACP + H+ + Malonyl-[acyl-carrier protein] → 12-methyl-3-oxo-tetra-decanoyl-ACP + acyl carrier protein + CO2 | cytosol | - | (537012.5.peg.1324 and 537012.5.peg.3561) or (537012.5.peg.1324 and 537012.5.peg.3885) or (537012.5.peg.1324 and 537012.5.peg.560) or (537012.5.peg.2640 and 537012.5.peg.2642 and 537012.5.peg.3561 and 537012.5.peg.3885 and 537012.5.peg.560) or (537012.5.peg.2640 and 537012.5.peg.3561) or (537012.5.peg.2640 and 537012.5.peg.3885) | -
3OAR12M14: 12-methyl-3-oxo-tetra-decanoyl-ACPNADP+ oxidoreductase | 12-methyl-3-oxo-tetra-decanoyl-ACP + H+ + NADPH ⇌ 12-methyl-3-hydroxy-tetra-decanoyl-ACP + NADP+ | cytosol | - | 537012.5.peg.2321 or 537012.5.peg.2639 or 537012.5.peg.2649 or (537012.5.peg.3882 and 537012.5.peg.436) or 537012.5.peg.67 | -
3HAD12M14: 12-methyl-3-hydroxy-tetra-decanoyl-ACP hydro-lyase | 12-methyl-3-hydroxy-tetra-decanoyl-ACP → 12-methyl-trans-tetra-dec-2-enoyl-ACP + H2O | cytosol | - | 537012.5.peg.2868 | -
EAR12M14x: 12-methyl-trans-tetra-dec-2-enoyl-ACPNAD+ oxidoreductase (A-specific) | 12-methyl-trans-tetra-dec-2-enoyl-ACP + H+ + NADH → 12-methyl-tetra-decanoyl-ACP + NAD+ | cytosol | - | 537012.5.peg.2820 | -
3OAS12M14: 12-methyl-tetra-decanoyl-ACPmalonyl-[acyl-carrier-protein] C-acyltransferase (decarboxylating) | 12-methyl-tetra-decanoyl-ACP + H+ + Malonyl-[acyl-carrier protein] → 14-methyl-3-oxo-hexa-decanoyl-ACP + acyl carrier protein + CO2 | cytosol | - | (537012.5.peg.1324 and 537012.5.peg.3561) or (537012.5.peg.1324 and 537012.5.peg.3885) or (537012.5.peg.1324 and 537012.5.peg.560) or (537012.5.peg.2640 and 537012.5.peg.2642 and 537012.5.peg.3561 and 537012.5.peg.3885 and 537012.5.peg.560) or (537012.5.peg.2640 and 537012.5.peg.3561) or (537012.5.peg.2640 and 537012.5.peg.3885) | -
3OAR14M16: 14-methyl-3-oxo-hexa-decanoyl-ACPNADP+ oxidoreductase | 14-methyl-3-oxo-hexa-decanoyl-ACP + H+ + NADPH ⇌ 14-methyl-3-hydroxy-hexa-decanoyl-ACP + NADP+ | cytosol | - | 537012.5.peg.2321 or 537012.5.peg.2639 or 537012.5.peg.2649 or (537012.5.peg.3882 and 537012.5.peg.436) or 537012.5.peg.67 | -
3HAD14M16: 14-methyl-3-hydroxy-hexa-decanoyl-ACP hydro-lyase | 14-methyl-3-hydroxy-hexa-decanoyl-ACP → 14-methyl-trans-hexa-dec-2-enoyl-ACP + H2O | cytosol | - | 537012.5.peg.2868 | -
EAR14M16x: 14-methyl-trans-hexa-dec-2-enoyl-ACPNAD+ oxidoreductase (A-specific) | 14-methyl-trans-hexa-dec-2-enoyl-ACP + H+ + NADH → 14-methyl-hexa-decanoyl-ACP + NAD+ | cytosol | - | 537012.5.peg.2820 | -
FACOAL140: fatty-acid--CoA ligase (tetradecanoate) | ATP + CoA + tetradecanoate (n-C14:0) ⇌ AMP + Diphosphate + Tetradecanoyl-CoA (n-C14:0CoA) | cytosol | - | 537012.5.peg.1155 or 537012.5.peg.2149 or 537012.5.peg.3713 or (537012.5.peg.3883 and 537012.5.peg.735) or 537012.5.peg.4407 | -
FACOAL160: fatty-acid--CoA ligase (hexadecanoate) | ATP + CoA + Hexadecanoate (n-C16:0) ⇌ AMP + Palmitoyl-CoA (n-C16:0CoA) + Diphosphate | cytosol | 6.2.1.3 | 537012.5.peg.1155 or 537012.5.peg.2149 or 537012.5.peg.3713 or (537012.5.peg.3883 and 537012.5.peg.735) or 537012.5.peg.4407 | -
FACOAL161: Fatty-Acid- Coenzyme A Ligase (Hexadecenoate) | ATP + CoA + Hexadecenoate (n-C16:1) ⇌ AMP + Hexadecenoyl-CoA (n-C16:1CoA) + Diphosphate | cytosol | - | 537012.5.peg.1155 or 537012.5.peg.2149 or 537012.5.peg.3713 or (537012.5.peg.3883 and 537012.5.peg.735) or 537012.5.peg.4407 | -
FACOAL180: fatty-acid--CoA ligase (octadecanoate) | ATP + CoA + octadecanoate (n-C18:0) ⇌ AMP + Diphosphate + Stearoyl-CoA (n-C18:0CoA) | cytosol | 6.2.1.3 | 537012.5.peg.1155 or 537012.5.peg.2149 or 537012.5.peg.3713 or (537012.5.peg.3883 and 537012.5.peg.735) or 537012.5.peg.4407 | -
FACOAL181: fatty-acid--CoA ligase (octadecenoate) | ATP + CoA + octadecenoate (n-C18:1) ⇌ AMP + Octadecenoyl-CoA (n-C18:1CoA) + Diphosphate | cytosol | - | 537012.5.peg.1155 or 537012.5.peg.2149 or 537012.5.peg.3713 or (537012.5.peg.3883 and 537012.5.peg.735) or 537012.5.peg.4407 | -
FACOALAI15: fatty-acid--CoA ligase (ANTEISO15) | ATP + CoA + Fatty acid (Anteiso-C15:0) ⇌ fa4coa,Anteiso-C15:0 CoA Anteisopentadecanoyl-CoA + AMP + Diphosphate | cytosol | - | 537012.5.peg.1155 or 537012.5.peg.2149 or 537012.5.peg.3713 or (537012.5.peg.3883 and 537012.5.peg.735) or 537012.5.peg.4407 | -
FACOALAI17: fatty-acid--CoA ligase (ANTEISO17) | ATP + CoA + Fatty acid (Anteiso-C17:0) ⇌ fa12coa,Anteiso-C17:0 CoA Anteisoheptadecanoyl-CoA + AMP + Diphosphate | cytosol | - | 537012.5.peg.1155 or 537012.5.peg.2149 or 537012.5.peg.3713 or (537012.5.peg.3883 and 537012.5.peg.735) or 537012.5.peg.4407 | -
FACOALI14: fatty-acid--CoA ligase (ISO14) | ATP + CoA + Fatty acid (Iso-C14:0) ⇌ AMP + fa1coa,Iso-C14:0 CoA Isotetradecanoyl-CoA + Diphosphate | cytosol | - | 537012.5.peg.1155 or 537012.5.peg.2149 or 537012.5.peg.3713 or (537012.5.peg.3883 and 537012.5.peg.735) or 537012.5.peg.4407 | -
FACOALI15: fatty-acid--CoA ligase (ISO15) | ATP + CoA + Fatty acid (Iso-C15:0) ⇌ AMP + fa3coa,Iso-C15:0 CoA Isopentadecanoyl-CoA + Diphosphate | cytosol | - | 537012.5.peg.1155 or 537012.5.peg.2149 or 537012.5.peg.3713 or (537012.5.peg.3883 and 537012.5.peg.735) or 537012.5.peg.4407 | -
FACOALI16: fatty-acid--CoA ligase (ISO16) | ATP + CoA + Fatty acid (iso-C16:0) ⇌ AMP + fa6coa,Iso-C16:0 CoA Isohexadecanoyl-CoA + Diphosphate | cytosol | - | 537012.5.peg.1155 or 537012.5.peg.2149 or 537012.5.peg.3713 or (537012.5.peg.3883 and 537012.5.peg.735) or 537012.5.peg.4407 | -
FACOALI17: fatty-acid--CoA ligase (ISO17) | ATP + CoA + Fatty acid (Iso-C17:0) ⇌ AMP + fa11coa, Iso-C17:0 CoA Isoheptadecanoyl-CoA + Diphosphate | cytosol | - | 537012.5.peg.1155 or 537012.5.peg.2149 or 537012.5.peg.3713 or (537012.5.peg.3883 and 537012.5.peg.735) or 537012.5.peg.4407 | -
KAS14: beta-ketoacyl-ACP synthase | Acetyl-ACP + H+ + Malonyl-[acyl-carrier protein] → acyl carrier protein + Acetoacetyl-ACP + CO2 | cytosol | 2.3.1.-, 2.3.1.179, 2.3.1.180 | (537012.5.peg.1324 and 537012.5.peg.3561) or (537012.5.peg.1324 and 537012.5.peg.3885) or (537012.5.peg.1324 and 537012.5.peg.560) or (537012.5.peg.2640 and 537012.5.peg.2642 and 537012.5.peg.2648 and 537012.5.peg.3561 and 537012.5.peg.3885 and 537012.5.peg.560) or (537012.5.peg.2640 and 537012.5.peg.3561) or (537012.5.peg.2640 and 537012.5.peg.3885) or 537012.5.peg.432 | -
3OAR40: 3-oxoacyl-[acyl-carrier-protein] reductase (n-C4:0) | Acetoacetyl-ACP + H+ + NADPH ⇌ (3R)-3-Hydroxyacyl-[acyl-carrier protein] + NADP+ | cytosol | 1.1.1.100 | 537012.5.peg.2321 or 537012.5.peg.2639 or 537012.5.peg.2649 or (537012.5.peg.3882 and 537012.5.peg.436) or 537012.5.peg.67 | -
3HAD40: 3-hydroxyacyl-[acyl-carrier-protein] dehydratase (n-C4:0) | (3R)-3-Hydroxyacyl-[acyl-carrier protein] → But-2-enoyl-[acyl-carrier protein] + H2O | cytosol | 4.2.1.58 | 537012.5.peg.2868 | -
EAR40x: enoyl-[acyl-carrier-protein] reductase (NADH) (n-C4:0) | But-2-enoyl-[acyl-carrier protein] + H+ + NADH → Butyryl-ACP (n-C4:0ACP) + NAD+ | cytosol | 2.3.1.- | 537012.5.peg.2820 | -
3OAS60: 3-oxoacyl-[acyl-carrier-protein] synthase (n-C6:0) | Butyryl-ACP (n-C4:0ACP) + H+ + Malonyl-[acyl-carrier protein] → 3-Oxohexanoyl-[acyl-carrier protein] + acyl carrier protein + CO2 | cytosol | 2.3.1.86 | (537012.5.peg.1324 and 537012.5.peg.3561) or (537012.5.peg.1324 and 537012.5.peg.3885) or (537012.5.peg.1324 and 537012.5.peg.560) or (537012.5.peg.2640 and 537012.5.peg.2642 and 537012.5.peg.2648 and 537012.5.peg.3561 and 537012.5.peg.3885 and 537012.5.peg.560) or (537012.5.peg.2640 and 537012.5.peg.3561) or (537012.5.peg.2640 and 537012.5.peg.3885) or 537012.5.peg.432 | -
3OAR60: 3-oxoacyl-[acyl-carrier-protein] reductase (n-C6:0) | 3-Oxohexanoyl-[acyl-carrier protein] + H+ + NADPH ⇌ (R)-3-Hydroxyhexanoyl-[acyl-carrier protein] + NADP+ | cytosol | 1.1.1.100, 2.3.1.-, 2.3.1.85 | 537012.5.peg.2321 or 537012.5.peg.2639 or 537012.5.peg.2649 or (537012.5.peg.3882 and 537012.5.peg.436) or 537012.5.peg.67 | -
3HAD60: 3-hydroxyacyl-[acyl-carrier-protein] dehydratase (n-C6:0) | (R)-3-Hydroxyhexanoyl-[acyl-carrier protein] → H2O + trans-Hex-2-enoyl-[acyl-carrier protein] | cytosol | 2.3.1.-, 2.3.1.85, 2.3.1.86 | 537012.5.peg.2868 | -
EAR60x: enoyl-[acyl-carrier-protein] reductase (NADH) (n-C6:0) | H+ + NADH + trans-Hex-2-enoyl-[acyl-carrier protein] → Hexanoyl-ACP (n-C6:0ACP) + NAD+ | cytosol | 2.3.1.- | 537012.5.peg.2820 | -
3OAS80: 3-oxoacyl-[acyl-carrier-protein] synthase (n-C8:0) | H+ + Hexanoyl-ACP (n-C6:0ACP) + Malonyl-[acyl-carrier protein] → 3-Oxooctanoyl-[acyl-carrier protein] + acyl carrier protein + CO2 | cytosol | 2.3.1.86 | (537012.5.peg.1324 and 537012.5.peg.3561) or (537012.5.peg.1324 and 537012.5.peg.3885) or (537012.5.peg.1324 and 537012.5.peg.560) or (537012.5.peg.2640 and 537012.5.peg.2642 and 537012.5.peg.2648 and 537012.5.peg.3561 and 537012.5.peg.3885 and 537012.5.peg.560) or (537012.5.peg.2640 and 537012.5.peg.3561) or (537012.5.peg.2640 and 537012.5.peg.3885) or 537012.5.peg.432 | -
3OAR80: 3-oxoacyl-[acyl-carrier-protein] reductase (n-C8:0) | 3-Oxooctanoyl-[acyl-carrier protein] + H+ + NADPH ⇌ (R)-3-Hydroxyoctanoyl-[acyl-carrier protein] + NADP+ | cytosol | 1.1.1.100, 2.3.1.-, 2.3.1.85 | 537012.5.peg.2321 or 537012.5.peg.2639 or 537012.5.peg.2649 or (537012.5.peg.3882 and 537012.5.peg.436) or 537012.5.peg.67 | -
3HAD80: 3-hydroxyacyl-[acyl-carrier-protein] dehydratase (n-C8:0) | (R)-3-Hydroxyoctanoyl-[acyl-carrier protein] → H2O + trans-Oct-2-enoyl-[acyl-carrier protein] | cytosol | 2.3.1.-, 2.3.1.85, 2.3.1.86 | 537012.5.peg.2868 | -
EAR80x: enoyl-[acyl-carrier-protein] reductase (NADH) (n-C8:0) | H+ + NADH + trans-Oct-2-enoyl-[acyl-carrier protein] → NAD+ + Octanoyl-ACP (n-C8:0ACP) | cytosol | 2.3.1.- | 537012.5.peg.2820 | -
3OAS100: 3-oxoacyl-[acyl-carrier-protein] synthase (n-C10:0) | H+ + Malonyl-[acyl-carrier protein] + Octanoyl-ACP (n-C8:0ACP) → 3-Oxodecanoyl-[acyl-carrier protein] + acyl carrier protein + CO2 | cytosol | 2.3.1.86 | (537012.5.peg.1324 and 537012.5.peg.3561) or (537012.5.peg.1324 and 537012.5.peg.3885) or (537012.5.peg.1324 and 537012.5.peg.560) or (537012.5.peg.2640 and 537012.5.peg.2642 and 537012.5.peg.2648 and 537012.5.peg.3561 and 537012.5.peg.3885 and 537012.5.peg.560) or (537012.5.peg.2640 and 537012.5.peg.3561) or (537012.5.peg.2640 and 537012.5.peg.3885) or 537012.5.peg.432 | -
3OAR100: 3-oxoacyl-[acyl-carrier-protein] reductase (n-C10:0) | 3-Oxodecanoyl-[acyl-carrier protein] + H+ + NADPH ⇌ (R)-3-Hydroxydecanoyl-[acyl-carrier protein] + NADP+ | cytosol | 1.1.1.100, 2.3.1.-, 2.3.1.85 | 537012.5.peg.2321 or 537012.5.peg.2639 or 537012.5.peg.2649 or (537012.5.peg.3882 and 537012.5.peg.436) or 537012.5.peg.67 | -
3HAD100: 3-hydroxyacyl-[acyl-carrier-protein] dehydratase (n-C10:0) | (R)-3-Hydroxydecanoyl-[acyl-carrier protein] → H2O + trans-Dec-2-enoyl-[acyl-carrier protein] | cytosol | 2.3.1.-, 2.3.1.85, 2.3.1.86 | 537012.5.peg.2868 | -
EAR100x: enoyl-[acyl-carrier-protein] reductase (NADH) (n-C10:0) | H+ + NADH + trans-Dec-2-enoyl-[acyl-carrier protein] → Decanoyl-ACP (n-C10:0ACP) + NAD+ | cytosol | 2.3.1.- | 537012.5.peg.2820 | -
3OAS120: 3-oxoacyl-[acyl-carrier-protein] synthase (n-C12:0) | Decanoyl-ACP (n-C10:0ACP) + H+ + Malonyl-[acyl-carrier protein] → 3-Oxododecanoyl-[acyl-carrier protein] + acyl carrier protein + CO2 | cytosol | 2.3.1.86 | (537012.5.peg.1324 and 537012.5.peg.3561) or (537012.5.peg.1324 and 537012.5.peg.3885) or (537012.5.peg.1324 and 537012.5.peg.560) or (537012.5.peg.2640 and 537012.5.peg.2642 and 537012.5.peg.2648 and 537012.5.peg.3561 and 537012.5.peg.3885 and 537012.5.peg.560) or (537012.5.peg.2640 and 537012.5.peg.3561) or (537012.5.peg.2640 and 537012.5.peg.3885) or 537012.5.peg.432 | -
3OAR120: 3-oxoacyl-[acyl-carrier-protein] reductase (n-C12:0) | 3-Oxododecanoyl-[acyl-carrier protein] + H+ + NADPH ⇌ (R)-3-Hydroxydodecanoyl-[acyl-carrier protein] + NADP+ | cytosol | 1.1.1.100, 2.3.1.-, 2.3.1.85 | 537012.5.peg.2321 or 537012.5.peg.2639 or 537012.5.peg.2649 or (537012.5.peg.3882 and 537012.5.peg.436) or 537012.5.peg.67 | -
3HAD120: 3-hydroxyacyl-[acyl-carrier-protein] dehydratase (n-C12:0) | (R)-3-Hydroxydodecanoyl-[acyl-carrier protein] → H2O + trans-Dodec-2-enoyl-[acyl-carrier protein] | cytosol | 2.3.1.-, 2.3.1.85, 2.3.1.86 | 537012.5.peg.2868 | -
EAR120x: enoyl-[acyl-carrier-protein] reductase (NADH) (n-C12:0) | H+ + NADH + trans-Dodec-2-enoyl-[acyl-carrier protein] → Dodecanoyl-ACP (n-C12:0ACP) + NAD+ | cytosol | 2.3.1.- | 537012.5.peg.2820 | -

Genes: 537012.5.peg.2868, 537012.5.peg.2321, 537012.5.peg.2639, 537012.5.peg.2649, 537012.5.peg.3882, 537012.5.peg.436, 537012.5.peg.67, 537012.5.peg.1324, 537012.5.peg.3561, 537012.5.peg.3885, 537012.5.peg.560, 537012.5.peg.2640, 537012.5.peg.2642, 537012.5.peg.2648, 537012.5.peg.432, 537012.5.peg.2820, 537012.5.peg.1155, 537012.5.peg.2149, 537012.5.peg.3713, 537012.5.peg.3883, 537012.5.peg.735, 537012.5.peg.4407